One subsystem of AGORA2 Enterococcus faecium VRE 110, a genome-scale metabolic model of Enterococcus faecium VRE 110, version 2.01: 7 reactions and 6 genes.

reaction | equation | compartment | EC | gene rule | PMID
5aizc decarboxylase | 5-amino-1-(5-phospho-D-ribosyl)imidazole-4-carboxylate + proton -> 5-amino-1-(5-phospho-D-ribosyl)imidazole + Carbon dioxide | cytosol | 4.1.1.21 | (SM7_RS17165 and SM7_RS17160) or SM7_RS17160 or SM7_RS17165 | -
Purine-Nucleoside Phosphorylase (Deoxyadenosine) | 2-deoxyadenosine + hydrogenphosphate <-> 2-Deoxy-D-ribose 1-phosphate + Adenine | cytosol | 2.4.2.1 | SM7_RS10505 or SM7_RS10510 | -
Purine-Nucleoside Phosphorylase (Deoxyguanosine) | Deoxyguanosine + hydrogenphosphate <-> 2-Deoxy-D-ribose 1-phosphate + Guanine | cytosol | 2.4.2.1, 2.4.2.4 | SM7_RS10505 or SM7_RS10510 | -
Purine-Nucleoside Phosphorylase (Deoxyinosine) | Deoxyinosine + hydrogenphosphate <-> 2-Deoxy-D-ribose 1-phosphate + Hypoxanthine | cytosol | 2.4.2.1, 2.4.2.4 | SM7_RS10510 or SM7_RS10505 | -
Purine-Nucleoside Phosphorylase (Inosine) | Inosine + hydrogenphosphate <-> Hypoxanthine + alpha-D-Ribose 1-phosphate | cytosol | 2.4.2.1, 2.4.2.15 | SM7_RS10505 or SM7_RS10510 | -
Purine-Nucleoside Phosphorylase (Guanosine) | Guanosine + hydrogenphosphate <-> Guanine + alpha-D-Ribose 1-phosphate | cytosol | 2.4.2.1, 2.4.2.15 | SM7_RS10505 or SM7_RS10510 | -
xanthine phosphoribosyltransferase | 5-Phospho-alpha-D-ribose 1-diphosphate + Xanthine -> Diphosphate + Xanthosine 5-phosphate | cytosol | 2.4.2.22, 2.4.2.8 | SM7_RS12035 or SM7_RS17175 | -

Subsystem: Purine catabolism